One subsystem of SRR9205563.asm1 (Gibbons-Lab/2021_microbiome_course_data), a genome-scale metabolic model of an organism or community that the file does not name: 125 reactions and 62 genes.
The model file names no subsystems; reactions are grouped by the subsystem or pathway that their identifiers have in BiGG, VMH, KEGG or MetaCyc, so a group may be only a fragment of its pathway.

reaction | equation | compartment | EC | gene rule | PMID
2',3'-cyclic-nucleotide phosphodiesterase (UMP) (periplasm) | 2',3'-Cyclic UMP + H2O => 3 UMP + H+ | periplasm | 3.1.4.16 | k141_107_13 | -
3'-nucleotidase (UMP) (periplasm) | 3 UMP + H2O => Phosphate + Uridine | periplasm | 3.1.3.6 | k141_107_13 | -
2',3'-cyclic-nucleotide phosphodiesterase (CMP) (periplasm) | 2',3'-Cyclic CMP + H2O => 3 CMP + H+ | periplasm | 3.1.4.16 | k141_107_13 | -
3'-nucleotidase (CMP) (periplasm) | 3 CMP + H2O => Cytidine + Phosphate | periplasm | 3.1.3.6 | k141_107_13 | -
2',3'-cyclic-nucleotide phosphodiesterase (AMP) (periplasm) | 2',3'-Cyclic AMP + H2O => 3 AMP + H+ | periplasm | 3.1.4.16 | k141_107_13 | -
3'-nucleotidase (AMP) (periplasm) | 3 AMP + H2O => Adenosine + Phosphate | periplasm | 3.1.3.6 | k141_107_13 | -
2',3'-cyclic-nucleotide phosphodiesterase (GMP) (periplasm) | 2',3'-Cyclic GMP + H2O => Guanosine 3 phosphate + H+ | periplasm | 3.1.4.16 | k141_107_13 | -
3'-nucleotidase (GMP) (periplasm) | Guanosine 3 phosphate + H2O => Guanosine + Phosphate | periplasm | 3.1.3.6 | k141_107_13 | -
Adenylate kinase | AMP + ATP <=> 2 ADP | cytosol | 2.7.4.3 | k141_57_74 | -
Adentylate kinase (GTP) | AMP + GTP <=> ADP + GDP | cytosol | 2.7.4.10, 2.7.4.4 | k141_57_74 | -
Adenylate cyclase | ATP => CAMP + Diphosphate | cytosol | 4.6.1.1 | - | -
3',5'-cyclic-nucleotide phosphodiesterase | CAMP + H2O => AMP + H+ | cytosol | 3.1.4.17, 3.1.4.53 | k141_111_131 | -
AMP nucleosidase | AMP + H2O => Adenine + Alpha-D-Ribose 5-phosphate | cytosol | 3.2.2.4 | k141_59_129 | -
Adenine phosphoribosyltransferase | Adenine + 5-Phospho-alpha-D-ribose 1-diphosphate => AMP + Diphosphate | cytosol | 2.4.2.7, 2.4.2.8 | k141_121_21 or k141_35_72 or k141_57_75 or k141_66_29 | -
Purine-nucleoside phosphorylase (Adenosine) | Adenosine + Phosphate <=> Adenine + Alpha-D-Ribose 1-phosphate | cytosol | 2.4.2.1 | k141_105_170 or k141_51_10 | -
Purine-nucleoside phosphorylase (Deoxyadenosine) | Deoxyadenosine + Phosphate <=> 2-Deoxy-D-ribose 1-phosphate + Adenine | cytosol | 2.4.2.1 | k141_105_170 or k141_51_10 | -
Deoxyuridine phosphorylase | Deoxyuridine + Phosphate <=> 2-Deoxy-D-ribose 1-phosphate + Uracil | cytosol | 2.4.2.1, 2.4.2.2, 2.4.2.3, 2.4.2.4 | k141_105_170 or k141_51_10 | -
Purine-nucleoside phosphorylase (Deoxyguanosine) | Deoxyguanosine + Phosphate <=> 2-Deoxy-D-ribose 1-phosphate + Guanine | cytosol | 2.4.2.1, 2.4.2.4 | k141_105_170 or k141_51_10 | -
Purine-nucleoside phosphorylase (Deoxyinosine) | Deoxyinosine + Phosphate <=> 2-Deoxy-D-ribose 1-phosphate + Hypoxanthine | cytosol | 2.4.2.1, 2.4.2.4 | k141_105_170 or k141_51_10 | -
Thymidine phosphorylase | Phosphate + Thymidine <=> 2-Deoxy-D-ribose 1-phosphate + Thymine | cytosol | 2.4.2.2, 2.4.2.4 | k141_51_10 | -
Hypoxanthine phosphoribosyltransferase (Hypoxanthine) | Hypoxanthine + 5-Phospho-alpha-D-ribose 1-diphosphate => IMP + Diphosphate | cytosol | 2.4.2.8 | k141_57_75 | -
5'-nucleotidase (IMP) | H2O + IMP => Inosine + Phosphate | cytosol | 3.1.3.5, 3.1.3.99 | k141_14_25 | -
Purine-nucleoside phosphorylase (Inosine) | Inosine + Phosphate <=> Hypoxanthine + Alpha-D-Ribose 1-phosphate | cytosol | 2.4.2.1, 2.4.2.15 | k141_105_170 or k141_51_10 | -
Purine-nucleoside phosphorylase (Guanosine) | Guanosine + Phosphate <=> Guanine + Alpha-D-Ribose 1-phosphate | cytosol | 2.4.2.1, 2.4.2.15 | k141_105_170 or k141_51_10 | -
Guanine deaminase | Guanine + H2O + H+ => Ammonium + Xanthine | cytosol | 3.5.4.3 | k141_29_38 | -
Purine-nucleoside phosphorylase (Xanthosine) | Phosphate + Xanthosine <=> Alpha-D-Ribose 1-phosphate + Xanthine | cytosol | 2.4.2.-, 2.4.2.1 | k141_51_10 | -
Xanthine phosphoribosyltransferase | 5-Phospho-alpha-D-ribose 1-diphosphate + Xanthine => Diphosphate + Xanthosine 5'-phosphate | cytosol | 2.4.2.22, 2.4.2.8 | k141_57_75 or k141_66_29 | -
5'-nucleotidase (XMP) | H2O + Xanthosine 5'-phosphate => Phosphate + Xanthosine | cytosol | 3.1.3.5 | k141_107_13 or k141_14_25 or k141_48_39 | -
Guanine phosphoribosyltransferase | Guanine + 5-Phospho-alpha-D-ribose 1-diphosphate => GMP + Diphosphate | cytosol | 2.4.2.22, 2.4.2.7, 2.4.2.8 | k141_121_21 or k141_35_72 or k141_57_75 | -
Guanylate kinase (GMP:ATP) | ATP + GMP <=> ADP + GDP | cytosol | 2.7.4.8 | k141_130_126 | -
5'-nucleotidase (GMP) | GMP + H2O => Guanosine + Phosphate | cytosol | 3.1.3.5 | k141_107_13 or k141_14_25 or k141_48_39 | -
Dihydrouracil dehydrogenase (NAD) | 5,6-dihydrouracil + Nicotinamide adenine dinucleotide <=> H+ + Nicotinamide adenine dinucleotide - reduced + Uracil | cytosol | 1.3.1.1 | k141_57_150 | -
Uracil phosphoribosyltransferase | 5-Phospho-alpha-D-ribose 1-diphosphate + Uracil => Diphosphate + UMP | cytosol | 2.4.2.9 | k141_97_32 | -
5'-nucleotidase (UMP) | H2O + UMP => Phosphate + Uridine | cytosol | 3.1.3.5 | k141_14_25 or k141_48_39 | -
Uridine kinase  ATPUridine | ATP + Uridine => ADP + H+ + UMP | cytosol | 2.7.1.213, 2.7.1.48 | k141_41_12 or k141_61_80 | -
UMP kinase | ATP + UMP <=> ADP + UDP | cytosol | 2.7.4.14, 2.7.4.22, 2.7.4.4 | k141_130_227 or k141_28_117 or k141_57_152 or (k141_130_227 and k141_28_117) | -
Uridine kinase (GTP:Uridine) | GTP + Uridine => GDP + H+ + UMP | cytosol | 2.7.1.48 | k141_41_12 or k141_61_80 | -
Ap4A synthetase | 2 ATP + H+ => P1,P4-Bis(5'-adenosyl) tetraphosphate + Diphosphate | cytosol | 2.7.7 | k141_130_287 or k141_49_21 | -
Ap4A hydrolase | P1,P4-Bis(5'-adenosyl) tetraphosphate + H2O => 2 ADP + 2 H+ | cytosol | 3.6.1.41 | - | -
ATP amine hydrolysis (spontaneous) | ATP + H2O + H+ => ITP + Ammonium | cytosol | 3.5.4.17, 3.5.4.18 | none (spontaneous) | -
Adentylate kinase (ITP) | AMP + ITP <=> ADP + IDP | cytosol | - | k141_57_74 | -
Nucleoside-triphosphatase (ITP) | H2O + ITP => H+ + IDP + Phosphate | cytosol | 3.6.1.5 | k141_28_109 | -
Nucleoside triphosphate pyrophosphorylase (itp) | H2O + ITP => H+ + IMP + Diphosphate | cytosol | 3.6.1.-, 3.6.1.8, 3.6.1.9 | k141_57_111 or k141_92_40 | -
Cytosine deaminase | Cytosine + H2O + H+ => Ammonium + Uracil | cytosol | 3.5.4.1 | k141_28_125 | -
Cytidylate kinase (CMP) | ATP + CMP <=> ADP + CDP | cytosol | 2.7.4.14, 2.7.4.25 | k141_130_227 or k141_57_152 | -
Nucleoside-diphosphate kinase (ATP:CDP) | ATP + CDP <=> ADP + CTP | cytosol | 2.7.4.6 | k141_57_74 or k141_71_31 | -
Nucleoside-triphosphatase (CTP) | CTP + H2O => CDP + H+ + Phosphate | cytosol | 3.6.1.15, 3.6.1.5 | k141_28_109 | -
Pyruvate kinase(4) | CDP + H+ + Phosphoenolpyruvate => CTP + Pyruvate | cytosol | 2.7.1.40 | k141_97_83 | -
Nucleoside triphosphate pyrophosphorylase (ctp) | CTP + H2O => CMP + H+ + Diphosphate | cytosol | 3.6.1.65, 3.6.1.8, 3.6.1.9 | k141_57_111 or k141_87_13 | -
Ribonucleoside triphosphate reductase  CTP | CTP + Reduced thioredoxin => DCTP + H2O + Oxidized thioredoxin | cytosol | 1.17.4.2 | k141_130_39 or k141_28_130 | -
DCTP deaminase | DCTP + H2O + H+ => DUTP + Ammonium | cytosol | 3.5.4.13 | k141_111_77 | -
DUTP diphosphatase | DUTP + H2O => DUMP + H+ + Diphosphate | cytosol | 3.6.1.-, 3.6.1.23, 3.6.1.9 | k141_57_111 or k141_59_341 or k141_79_10 | -
5'-nucleotidase (dUMP) | DUMP + H2O => Deoxyuridine + Phosphate | cytosol | 3.1.3.5, 3.1.3.89 | k141_48_39 | -
Deoxyuridine kinase (ATP:Deoxyuridine) | ATP + Deoxyuridine => ADP + DUMP + H+ | cytosol | 2.7.1.145, 2.7.1.21 | k141_28_86 | -
Thymidylate synthase | DUMP + 5,10-Methylenetetrahydrofolate => 7,8-Dihydrofolate + DTMP | cytosol | 2.1.1.45 | k141_130_214 | -
DTMP kinase | ATP + DTMP <=> ADP + DTDP | cytosol | 2.7.4.12, 2.7.4.13, 2.7.4.9 | - | -
Nucleoside-diphosphate kinase (ATP:dTDP) | ATP + DTDP <=> ADP + DTTP | cytosol | 2.7.4.6 | k141_57_74 or k141_71_31 | -
Nucleoside triphosphate pyrophosphorylase (dttp) | DTTP + H2O => DTMP + H+ + Diphosphate | cytosol | 3.6.1.19, 3.6.1.9 | k141_50_42 or k141_57_111 | -
5'-nucleotidase (dTMP) | DTMP + H2O => Phosphate + Thymidine | cytosol | 3.1.3.35, 3.1.3.5, 3.1.3.89 | k141_14_25 or k141_48_39 | -
Thymidine kinase (ATP:thymidine) | ATP + Thymidine => ADP + DTMP + H+ | cytosol | 2.7.1.145, 2.7.1.21 | k141_28_86 | -
Uridylate kinase (dUMP) | ATP + DUMP <=> ADP + DUDP | cytosol | 2.7.4.13, 2.7.4.4, 2.7.4.9 | k141_130_227 or k141_28_117 | -
Nucleoside-diphosphate kinase (ATP:dUDP) | ATP + DUDP <=> ADP + DUTP | cytosol | 2.7.4.6 | k141_57_74 or k141_71_31 | -
Nucleoside-diphosphate kinase (ATP:dCDP) | ATP + DCDP <=> ADP + DCTP | cytosol | 2.7.4.6 | k141_57_74 or k141_71_31 | -
Nucleoside triphosphate pyrophosphorylase (dctp) | DCTP + H2O => DCMP + H+ + Diphosphate | cytosol | 3.6.1.12, 3.6.1.65, 3.6.1.9 | k141_57_111 or k141_87_13 | -
Cytidylate kinase (dCMP) | ATP + DCMP <=> ADP + DCDP | cytosol | 2.7.4.13, 2.7.4.14, 2.7.4.25 | k141_130_227 | -
5'-nucleotidase (dCMP) | DCMP + H2O => Deoxycytidine + Phosphate | cytosol | 3.1.3.5, 3.1.3.89 | k141_14_25 or k141_48_39 | -
Deoxycytidine deaminase | Deoxycytidine + H2O + H+ => Deoxyuridine + Ammonium | cytosol | 3.5.4.5 | k141_111_77 | -
Ribonucleoside-triphosphate reductase (CTP) (flavodoxin) | CTP + Flavodoxin (reduced) - obsolete => DCTP + Flavodoxin (oxidized) - obsolete + H2O | cytosol | - | (k141_130_39 and k141_23_31) or (k141_130_39 and k141_29_31) or (k141_130_39 and k141_130_40 and k141_23_31) or (k141_130_39 and k141_130_40 and k141_29_31) | -
Ribonucleoside-diphosphate reductase (CDP) | CDP + Reduced thioredoxin => DCDP + H2O + Oxidized thioredoxin | cytosol | 1.17.4.1 | k141_28_130 or k141_28_212 or k141_33_28 or k141_61_45 | -
Diguanylate cyclase | 2 GTP => Cyclic diguanosine monophosphate + 2 Diphosphate | cytosol | - | k141_23_38 or k141_45_2 or k141_72_126 or k141_74_6 or k141_98_23 | -
GTP diphosphohydrolase | GTP + 2 H2O => GMP + 2 H+ + 2 Phosphate | cytosol | 3.6.1.5 | k141_14_30 | -
GTP amine hydrolysis (spontaneous) | GTP + H2O + H+ => Ammonium + XTP | cytosol | - | none (spontaneous) | -
Nucleoside triphosphate pyrophosphorylase (xtp) | H2O + XTP => H+ + Diphosphate + Xanthosine 5'-phosphate | cytosol | 3.6.1.-, 3.6.1.66 | k141_57_111 or k141_92_40 | -
Guanylate cyclase | GTP => 3',5'-Cyclic GMP + Diphosphate | cytosol | 4.6.1.1, 4.6.1.2 | k141_23_38 or k141_97_9 | -
3',5'-cyclic-nucleotide phosphodiesterase | 3',5'-Cyclic GMP + H2O => GMP + H+ | cytosol | 3.1.4.17, 3.1.4.35 | k141_111_131 | -
Linear diguanylate phosphodiesterase | 5-Phosphoguanylyl(3->5)guanosine + H2O => 2 GMP + H+ | cytosol | - | - | -
Nucleoside-diphosphate kinase (ATP:GDP) | ATP + GDP <=> ADP + GTP | cytosol | 2.7.4.6 | k141_57_74 or k141_71_31 | -
Nucleoside-diphosphate kinase (ATP:UDP) | ATP + UDP <=> ADP + UTP | cytosol | 2.7.4.6 | k141_57_74 or k141_71_31 | -
Nucleoside triphosphate pyrophosphorylase (utp) | H2O + UTP => H+ + Diphosphate + UMP | cytosol | 3.6.1.8, 3.6.1.9 | k141_50_42 or k141_57_111 | -
Ribonucleoside triphosphate reductase  UTP | Reduced thioredoxin + UTP => DUTP + H2O + Oxidized thioredoxin | cytosol | 1.17.4.2 | k141_130_39 or k141_28_130 | -
Ribonucleoside-triphosphate reductase (UTP) (flavodoxin) | Flavodoxin (reduced) - obsolete + UTP => DUTP + Flavodoxin (oxidized) - obsolete + H2O | cytosol | - | (k141_130_39 and k141_23_31) or (k141_130_39 and k141_29_31) or (k141_130_39 and k141_130_40 and k141_23_31) or (k141_130_39 and k141_130_40 and k141_29_31) | -
Nicotinate-nucleotide adenylyltransferase | ATP + H+ + Nicotinate D-ribonucleotide <=> Deamino-NAD+ + Diphosphate | cytosol | 2.7.7.1, 2.7.7.18 | k141_130_128 | -
5'-nucleotidase (XMP) | H2O + Xanthosine 5'-phosphate => Phosphate + Xanthosine | periplasm | 3.1.3.5 | k141_107_13 | -
5'-nucleotidase (IMP) | H2O + IMP => Inosine + Phosphate | periplasm | 3.1.3.5, 3.1.3.99 | k141_107_13 | -
5'-nucleotidase (dIMP) (periplasm) | DIMP C10H12N4O7P + H2O => Deoxyinosine + Phosphate | periplasm | - | k141_107_13 | -
5'-nucleotidase (dUMP) | DUMP + H2O => Deoxyuridine + Phosphate | periplasm | 3.1.3.5, 3.1.3.89 | k141_107_13 | -
5'-nucleotidase (UMP) | H2O + UMP => Phosphate + Uridine | periplasm | 3.1.3.5 | k141_107_13 | -
5'-nucleotidase (dCMP) | DCMP + H2O => Deoxycytidine + Phosphate | periplasm | 3.1.3.5, 3.1.3.89 | k141_107_13 | -
5'-nucleotidase (CMP) | CMP + H2O => Cytidine + Phosphate | cytosol | 3.1.3.5, 3.1.3.91 | k141_14_25 or k141_48_39 | -
Cytidine deaminase | Cytidine + H2O + H+ => Ammonium + Uridine | cytosol | 3.5.4.5 | k141_104_28 | -
ATP:cytidine 5'-phosphotransferase | ATP + Cytidine => ADP + CMP + H+ | cytosol | 2.7.1.213, 2.7.1.48 | k141_41_12 or k141_61_80 | -
Cytidine kinase (GTP) | Cytidine + GTP => CMP + GDP + H+ | cytosol | 2.7.1.213, 2.7.1.48 | k141_41_12 or k141_61_80 | -
5'-nucleotidase (dTMP) | DTMP + H2O => Phosphate + Thymidine | periplasm | 3.1.3.35, 3.1.3.5, 3.1.3.89 | k141_107_13 | -
5'-nucleotidase (dAMP) | DAMP + H2O => Deoxyadenosine + Phosphate | periplasm | 3.1.3.5, 3.1.3.89 | k141_107_13 | -
5'-nucleotidase (AMP) | AMP + H2O => Adenosine + Phosphate | cytosol | 3.1.3.5 | k141_107_13 or k141_14_25 or k141_48_39 | -
Adenosine deaminase | Adenosine + H2O + H+ => Inosine + Ammonium | cytosol | 3.5.4.4 | k141_28_125 | -
Adenosine kinase | Adenosine + ATP => ADP + AMP + H+ | cytosol | 2.7.1.20, 2.7.1.74 | k141_57_74 or k141_97_40 | -
5'-nucleotidase (dGMP) | DGMP + H2O => Deoxyguanosine + Phosphate | periplasm | 3.1.3.5, 3.1.3.89 | k141_107_13 | -
Nucleoside-triphosphatase (GTP) | GTP + H2O => GDP + H+ + Phosphate | cytosol | 3.6.1.15, 3.6.1.5, 3.6.5.1, 3.6.5.2, 3.6.5.3, 3.6.5.4, 3.6.5.5, 3.6.5.6 | k141_123_14 or k141_14_7 or k141_28_101 or k141_28_109 or k141_73_38 or (k141_28_189 and k141_73_26 and k141_73_38 and k141_92_40) | -
Nucleoside triphosphate pyrophosphorylase (gtp) | GTP + H2O => GMP + H+ + Diphosphate | cytosol | 3.6.1.-, 3.6.1.8, 3.6.1.9 | k141_57_111 or k141_97_56 | -
Nucleoside triphosphate pyrophosphorylase (atp) | ATP + H2O => AMP + H+ + Diphosphate | cytosol | 3.6.1.8, 3.6.1.9 | k141_57_111 | -
Nucleoside triphosphate tripolyhydrolase | GTP + H2O => Guanosine + Inorganic triphosphate | cytosol | - | k141_79_11 | -
Pyruvate kinase(2) | H+ + Phosphoenolpyruvate + UDP => Pyruvate + UTP | cytosol | 2.7.1.40 | k141_97_83 | -
Pyruvate kinase(3) | GDP + H+ + Phosphoenolpyruvate => GTP + Pyruvate | cytosol | 2.7.1.40 | k141_97_83 | -
Ribonucleoside-diphosphate reductase (ADP) | ADP + Reduced thioredoxin => DADP + H2O + Oxidized thioredoxin | cytosol | 1.17.4.1 | k141_28_130 or k141_28_212 or k141_33_28 or k141_61_45 | -
Deoxyadenylate kinase | ATP + DAMP <=> ADP + DADP | cytosol | 2.7.4.11, 2.7.4.13, 2.7.4.3 | k141_57_74 | -
Nucleoside-diphosphate kinase (ATP:dADP) | ATP + DADP <=> ADP + DATP | cytosol | 2.7.4.6 | k141_57_74 or k141_71_31 | -
DATP amine hydrolysis (spontaneous) | DATP + H2O + H+ => DITP(4-) + Ammonium | cytosol | - | none (spontaneous) | -
Nucleoside-triphosphatase (dITP) | DITP(4-) + H2O => DIDP; 2'-deoxyinosine-5'-diphosphate(3-) + H+ + Phosphate | cytosol | - | k141_92_40 | -
Nucleoside triphosphate pyrophosphorylase (ditp) | DITP(4-) + H2O => DIMP C10H12N4O7P + H+ + Diphosphate | cytosol | 3.6.1.-, 3.6.1.66 | k141_57_111 or k141_92_40 | -
5'-nucleotidase (dIMP) | DIMP C10H12N4O7P + H2O => Deoxyinosine + Phosphate | cytosol | - | - | -
Nucleoside triphosphate pyrophosphorylase (datp) | DATP + H2O => DAMP + H+ + Diphosphate | cytosol | 3.6.1.19, 3.6.1.9 | k141_57_111 | -
5'-nucleotidase (dAMP) | DAMP + H2O => Deoxyadenosine + Phosphate | cytosol | 3.1.3.5, 3.1.3.89 | k141_107_13 or k141_14_25 or k141_48_39 | -
Deoxyadenosine deaminase | Deoxyadenosine + H2O + H+ => Deoxyinosine + Ammonium | cytosol | 3.5.4.4 | k141_28_125 | -
Ribonucleoside-diphosphate reductase (GDP) | GDP + Reduced thioredoxin => DGDP + H2O + Oxidized thioredoxin | cytosol | 1.17.4.1 | k141_28_130 or k141_28_212 or k141_33_28 or k141_61_45 | -
Deoxyguanylate kinase (dGMP:ATP) | ATP + DGMP <=> ADP + DGDP | cytosol | 2.7.4.12, 2.7.4.13, 2.7.4.8 | k141_130_126 | -
Nucleoside-diphosphate kinase (ATP:dGDP) | ATP + DGDP <=> ADP + DGTP | cytosol | 2.7.4.6 | k141_57_74 or k141_71_31 | -
Nucleoside triphosphate pyrophosphorylase (dgtp) | DGTP + H2O => DGMP + H+ + Diphosphate | cytosol | 3.6.1.-, 3.6.1.19, 3.6.1.9 | k141_57_111 or k141_97_56 | -
5'-nucleotidase (dGMP) | DGMP + H2O => Deoxyguanosine + Phosphate | cytosol | 3.1.3.5, 3.1.3.89 | k141_107_13 or k141_14_25 or k141_48_39 | -
Nucleoside triphosphate tripolyhydrolase | DGTP + H2O => Deoxyguanosine + Inorganic triphosphate | cytosol | 3.1.5.1 | k141_79_11 | -
Ribonucleoside-diphosphate reductase (UDP) | Reduced thioredoxin + UDP => DUDP + H2O + Oxidized thioredoxin | cytosol | 1.17.4.1 | k141_28_130 or k141_28_212 or k141_33_28 or k141_61_45 | -
Ribonucleoside triphosphate reductase  ATP | ATP + Reduced thioredoxin => DATP + H2O + Oxidized thioredoxin | cytosol | 1.17.4.2 | k141_130_39 or k141_28_130 | -
Ribonucleoside-triphosphate reductase (ATP) (flavodoxin) | ATP + Flavodoxin (reduced) - obsolete => DATP + Flavodoxin (oxidized) - obsolete + H2O | cytosol | - | (k141_130_39 and k141_23_31) or (k141_130_39 and k141_29_31) or (k141_130_39 and k141_130_40 and k141_23_31) or (k141_130_39 and k141_130_40 and k141_29_31) | -
Ribonucleoside triphosphate reductase  GTP | GTP + Reduced thioredoxin => DGTP + H2O + Oxidized thioredoxin | cytosol | 1.17.4.2 | k141_130_39 or k141_28_130 | -
Ribonucleoside-triphosphate reductase (GTP) (flavodoxin) | Flavodoxin (reduced) - obsolete + GTP => DGTP + Flavodoxin (oxidized) - obsolete + H2O | cytosol | - | (k141_130_39 and k141_23_31) or (k141_130_39 and k141_29_31) or (k141_130_39 and k141_130_40 and k141_23_31) or (k141_130_39 and k141_130_40 and k141_29_31) | -

Subsystem: Nucleotide Salvage Pathway